Organism: Rattus norvegicus
Category: Metabolic

Summary
A triglyceride (TG, triacylglycerol, TAG, or triacylglyceride) is an ester derived from glycerol and three fatty acids. Triglycerides are the main constituents of body fat in humans and other animals, as well as vegetable fat. They are also present in the blood to enable the bidirectional transference of adipose fat and blood glucose from the liver, and are a major component of human skin oils (Wikipedia). De novo biosynthesis of triglycerides is also known as the phosphatidic acid pathway, and it is mainly associated with the liver and adipose tissue. All membrane-localized enzymes are coloured dark green in the image. First, dihydroxyacetone phosphate (or glycerone phosphate) from glycolysis is used by the cytosolic enzyme glycerol-3-phosphate dehydrogenase [NAD(+)] to synthesize sn-glycerol 3-phosphate. Second, the mitochondrial outer membrane enzyme glycerol-3-phosphate acyltransferase esterifies an acyl-group to the sn-1 position of sn-glycerol 3-phosphate to form 1-acyl-sn-glycerol 3-phosphate (lysophosphatidic acid or LPA). The next three steps are localized to the endoplasmic reticulum membrane. The enzyme 1-acyl-sn-glycerol-3-phosphate acyltransferase converts LPA into phosphatidic acid (1,2-diacyl-sn-glycerol 3-phosphate) by esterifying an acyl-group to the sn-2 position of the glycerol backbone. Next, magnesium-dependent phosphatidate phosphatase catalyzes the conversion of phosphatidic acid into diacylglycerol. Last, the enzyme diacylglycerol O-acyltransferase synthesizes triacylglycerol from diacylglycerol and a fatty acyl-CoA.

Proteins
Glycerol-3-phosphate dehydrogenase [NAD(+)] (Gpd1l, D3ZAP9); Glycerol-3-phosphate acyltransferase 2, mitochondrial (Gpat2, D3ZI76); 1-acylglycerol-3-phosphate O-acyltransferase 1; Lipin 2; Diacylglycerol O-acyltransferase 1 (Dgat1, Q9ERM3)

Metabolites
Coenzyme A; DG(15:0/20:0/0:0); Dihydroxyacetone phosphate; Eicosanoyl-CoA; Glycerol 3-phosphate; Hydrogen Ion; LPA(15:0/0:0); NAD; NADH; PA(15:0/20:0); Pentadecanoyl-CoA; Phosphate; TG(15:0/20:0/20:0); Water

Reactions and transport
1. NADH + Dihydroxyacetone phosphate + Hydrogen Ion => NAD + Glycerol 3-phosphate; catalysed by Glycerol-3-phosphate dehydrogenase [NAD(+)], cytoplasmic (Gpd1l)
2. Pentadecanoyl-CoA + Glycerol 3-phosphate => Coenzyme A + LPA(15:0/0:0); catalysed by Glycerol-3-phosphate acyltransferase 2, mitochondrial (Gpat2)
3. Transport: LPA(15:0/0:0) [Mitochondrial Outer Membrane] => LPA(15:0/0:0) [Endoplasmic Reticulum Membrane]
4. Eicosanoyl-CoA + LPA(15:0/0:0) => Coenzyme A + PA(15:0/20:0); catalysed by 1-acylglycerol-3-phosphate O-acyltransferase 1
5. Water + PA(15:0/20:0) => Phosphate + DG(15:0/20:0/0:0); catalysed by Lipin 2
6. Eicosanoyl-CoA + DG(15:0/20:0/0:0) => Coenzyme A + TG(15:0/20:0/20:0); catalysed by Diacylglycerol O-acyltransferase (Dgat1)

Linked pathways
Glycolysis via Dihydroxyacetone phosphate

Pathway: De Novo Triacylglycerol Biosynthesis TG(15:0/20:0/20:0) (SMP0088981, PW090000)